Pathway: Phenylalanine, tyrosine and tryptophan biosynthesis - Acinetobacter baumannii TYTH-1
KEGG pathway abh00400
Organism: Acinetobacter baumannii TYTH-1 (Prokaryotes > Bacteria > other Gammaproteobacteria > Acinetobacter)
Projected from a reference pathway through KEGG orthologs, so not all of it need apply to this organism.
Class: Metabolism > Amino acid metabolism

Shikimate pathway, phosphoenolpyruvate + erythrose-4P => chorismate (module M00022, complete in this genome):
1) Phosphoenolpyruvate + D-Erythrose 4-phosphate => 2-Dehydro-3-deoxy-D-arabino-heptonate 7-phosphate. Phosphoenolpyruvate + D-Erythrose 4-phosphate + H2O <=> 2-Dehydro-3-deoxy-D-arabino-heptonate 7-phosphate + Orthophosphate (R01826, EC 2.5.1.54). Catalysed by 3-deoxy-7-phosphoheptulonate synthase: M3Q_2043, M3Q_2365.
2) 2-Dehydro-3-deoxy-D-arabino-heptonate 7-phosphate => 3-Dehydroquinate. 2-Dehydro-3-deoxy-D-arabino-heptonate 7-phosphate <=> 3-Dehydroquinate + Orthophosphate (R03083, EC 4.2.3.4). Catalysed by 3-dehydroquinate synthase: M3Q_3617.
3) 3-Dehydroquinate <=> 3-Dehydroshikimate. 3-Dehydroquinate <=> 3-Dehydroshikimate + H2O (R03084, EC 4.2.1.10). Catalysed by 3-dehydroquinate dehydratase I: M3Q_2341; 3-dehydroquinate dehydratase II: M3Q_2481.
4) 3-Dehydroshikimate <=> Shikimate. Shikimate + NADP+ <=> 3-Dehydroshikimate + NADPH + H+ (R02413, EC 1.1.1.25). Catalysed by shikimate dehydrogenase: M3Q_3539.
5) Shikimate => Shikimate 3-phosphate. ATP + Shikimate <=> ADP + Shikimate 3-phosphate (R02412, EC 2.7.1.71). Catalysed by shikimate kinase: M3Q_3618.
6) Shikimate 3-phosphate <=> 5-O-(1-Carboxyvinyl)-3-phosphoshikimate. Phosphoenolpyruvate + Shikimate 3-phosphate <=> Orthophosphate + 5-O-(1-Carboxyvinyl)-3-phosphoshikimate (R03460, EC 2.5.1.19). Catalysed by cyclohexadieny/prephenate dehydrogenase / 3-phosphoshikimate 1-carboxyvinyltransferase: M3Q_2741.
7) 5-O-(1-Carboxyvinyl)-3-phosphoshikimate => Chorismate. 5-O-(1-Carboxyvinyl)-3-phosphoshikimate <=> Chorismate + Orthophosphate (R01714, EC 4.2.3.5). Catalysed by chorismate synthase: M3Q_2081.

Tryptophan biosynthesis, chorismate => tryptophan (module M00023, complete in this genome):
1) Chorismate => Anthranilate. Chorismate + Ammonia <=> Anthranilate + Pyruvate + H2O (R00985, EC 4.1.3.27). Catalysed by anthranilate synthase component I: M3Q_538; anthranilate synthase component II: M3Q_2819. Alternatively: Chorismate + L-Glutamine <=> Anthranilate + Pyruvate + L-Glutamate (R00986, EC 4.1.3.27). Catalysed by anthranilate synthase component I: M3Q_538; anthranilate synthase component II: M3Q_2819.
2) Anthranilate <=> N-(5-Phospho-D-ribosyl)anthranilate. N-(5-Phospho-D-ribosyl)anthranilate + Diphosphate <=> Anthranilate + 5-Phospho-alpha-D-ribose 1-diphosphate (R01073, EC 2.4.2.18). Catalysed by anthranilate phosphoribosyltransferase: M3Q_2822.
3) N-(5-Phospho-D-ribosyl)anthranilate <=> 1-(2-Carboxyphenylamino)-1-deoxy-D-ribulose 5-phosphate (R03509, EC 5.3.1.24). Catalysed by phosphoribosylanthranilate isomerase: M3Q_3361.
4) 1-(2-Carboxyphenylamino)-1-deoxy-D-ribulose 5-phosphate <=> Indoleglycerol phosphate. 1-(2-Carboxyphenylamino)-1-deoxy-D-ribulose 5-phosphate <=> Indoleglycerol phosphate + CO2 + H2O (R03508, EC 4.1.1.48). Catalysed by indole-3-glycerol phosphate synthase: M3Q_2823.
5) Indoleglycerol phosphate <=> L-Tryptophan. L-Serine + Indoleglycerol phosphate <=> L-Tryptophan + D-Glyceraldehyde 3-phosphate + H2O (R02722, EC 4.2.1.20). Catalysed by tryptophan synthase alpha chain: M3Q_3355; tryptophan synthase beta chain: M3Q_2079, M3Q_3360.

Phenylalanine biosynthesis, chorismate => phenylpyruvate => phenylalanine (module M00024, complete in this genome):
1) Chorismate <=> Prephenate (R01715, EC 5.4.99.5). Catalysed by chorismate mutase: M3Q_2536; chorismate mutase / prephenate dehydratase: M3Q_2742.
2) Prephenate => Phenylpyruvate. Prephenate <=> Phenylpyruvate + H2O + CO2 (R01373, EC 4.2.1.51). Catalysed by chorismate mutase / prephenate dehydratase: M3Q_2742.
3) Phenylpyruvate <=> L-Phenylalanine. L-Phenylalanine + 2-Oxoglutarate <=> Phenylpyruvate + L-Glutamate (R00694, EC 2.6.1.1, 2.6.1.57, 2.6.1.9). Catalysed by aspartate aminotransferase: M3Q_3020; histidinol-phosphate aminotransferase: M3Q_878; aromatic-amino-acid transaminase: M3Q_308.

Tyrosine biosynthesis, chorismate => arogenate => tyrosine (module M00040, complete in this genome):
1) Chorismate <=> Prephenate. Reaction R01715 (M3Q_2536, M3Q_2742), as in step 1 of module M00024.
2) Prephenate => L-Arogenate. Oxaloacetate + L-Arogenate <=> L-Aspartate + Prephenate (R01731, EC 2.6.1.57). Catalysed by aromatic-amino-acid transaminase: M3Q_308.
3) L-Arogenate => L-Tyrosine. L-Arogenate + NAD+ <=> L-Tyrosine + CO2 + NADH + H+ (R00732, EC 1.3.1.43). Catalysed by cyclohexadieny/prephenate dehydrogenase / 3-phosphoshikimate 1-carboxyvinyltransferase: M3Q_2741.

Tyrosine biosynthesis, chorismate => HPP => tyrosine (module M00025, partly present):
1) Chorismate <=> Prephenate. Reaction R01715 (M3Q_2536, M3Q_2742), as in step 1 of module M00024.
2) Prephenate <=> 3-(4-Hydroxyphenyl)pyruvate. Prephenate + NAD+ <=> 3-(4-Hydroxyphenyl)pyruvate + CO2 + NADH + H+ (R01728, EC 1.3.1.12). Catalysed by cyclohexadieny/prephenate dehydrogenase / 3-phosphoshikimate 1-carboxyvinyltransferase: M3Q_2741.
3) 3-(4-Hydroxyphenyl)pyruvate <=> L-Tyrosine. L-Tyrosine + 2-Oxoglutarate <=> 3-(4-Hydroxyphenyl)pyruvate + L-Glutamate (R00734, EC 2.6.1.1, 2.6.1.57, 2.6.1.9). Catalysed by aspartate aminotransferase: M3Q_3020; histidinol-phosphate aminotransferase: M3Q_878; aromatic-amino-acid transaminase: M3Q_308.

Further reactions:
- L-Arogenate => L-Phenylalanine. L-Arogenate <=> L-Phenylalanine + H2O + CO2 (R00691, EC 4.2.1.51). Catalysed by chorismate mutase / prephenate dehydratase: M3Q_2742.
- 3-Dehydroshikimate => 3,4-Dihydroxybenzoate. 3-Dehydroshikimate <=> 3,4-Dihydroxybenzoate + H2O (R01627, EC 4.2.1.118). Catalysed by 3-dehydroshikimate dehydratase: M3Q_2340.
- Shikimate <=> 3-Dehydroshikimate. Shikimate + PQQ <=> 3-Dehydroshikimate + PQQH2 (R02415, EC 1.1.5.8). Catalysed by quinate dehydrogenase (quinone): M3Q_2338, M3Q_933.
- Indoleglycerol phosphate <=> Indole. Indoleglycerol phosphate <=> Indole + D-Glyceraldehyde 3-phosphate (R02340, EC 4.2.1.20). Catalysed by tryptophan synthase alpha chain: M3Q_3355; tryptophan synthase beta chain: M3Q_2079, M3Q_3360.
- Indole => L-Tryptophan. L-Serine + Indole <=> L-Tryptophan + H2O (R00674, EC 4.2.1.20). Catalysed by tryptophan synthase alpha chain: M3Q_3355; tryptophan synthase beta chain: M3Q_2079, M3Q_3360.
- Quinate <=> 3-Dehydroquinate. Quinate + PQQ <=> PQQH2 + 3-Dehydroquinate (R01873, EC 1.1.5.8). Catalysed by quinate dehydrogenase (quinone): M3Q_2338, M3Q_933.

Compounds on the reference map, across all species:
Phosphoenolpyruvate; L-Tryptophan; L-Phenylalanine; L-Tyrosine; Anthranilate; 5-Phospho-alpha-D-ribose 1-diphosphate; Phenylpyruvate; 3,4-Dihydroxybenzoate; Chorismate; Prephenate; D-Erythrose 4-phosphate; Quinate; D-Fructose 1,6-bisphosphate; L-Aspartate 4-semialdehyde; Indole; Shikimate; 3-Hydroxybenzoate; L-Arogenate; 3-Dehydroquinate; D-Fructose 1-phosphate; 3-(4-Hydroxyphenyl)pyruvate; 5-O-(1-Carboxyvinyl)-3-phosphoshikimate; 1-(2-Carboxyphenylamino)-1-deoxy-D-ribulose 5-phosphate; 3-Dehydroshikimate; Shikimate 3-phosphate; Indoleglycerol phosphate; N-(5-Phospho-D-ribosyl)anthranilate; 2-Dehydro-3-deoxy-D-arabino-heptonate 7-phosphate; 6-Deoxy-5-ketofructose 1-phosphate; 2-Amino-3,7-dideoxy-D-threo-hept-6-ulosonic acid; L-Homophenylalanine; 2-Oxo-4-phenylbutyric acid; 2-Benzylmalic acid; 3-Benzylmalic acid; (4R,5R)-4,5-Dihydroxycyclohexa-1(6),2-diene-1-carboxylate

Modules complete in this genome:
- Shikimate pathway, phosphoenolpyruvate + erythrose-4P => chorismate (M00022)
- Tryptophan biosynthesis, chorismate => tryptophan (M00023)
- Phenylalanine biosynthesis, chorismate => phenylpyruvate => phenylalanine (M00024)
- Tyrosine biosynthesis, chorismate => arogenate => tyrosine (M00040)

Related pathways:
- Glycolysis / Gluconeogenesis; Pentose phosphate pathway; Ubiquinone and other terpenoid-quinone biosynthesis; Tyrosine metabolism; Phenylalanine metabolism; Benzoate degradation; Tryptophan metabolism; Carbon fixation by Calvin cycle; Folate biosynthesis; Biosynthesis of siderophore group nonribosomal peptides
